One subsystem of matlab (LabFisUFV/lista-GEM), a genome-scale metabolic model of an organism or community that the file does not name: 6 reactions and 3 genes.
The model file names no subsystems; reactions are grouped by the subsystem or pathway that their identifiers have in BiGG, VMH, KEGG or MetaCyc, so a group may be only a fragment of its pathway.

reaction | equation | compartment | EC | gene rule | PMID
serine palmitotransferase | L-serine + palmitoyl-CoA => 3-ketosphinganine + carbon dioxide + coenzyme A | endoplasmic reticulum | 2.3.1.50 | ODQ72563.1 and ODQ72912.1 | -
L-aspartate transport | H+ [vacuole] + L-asparagine [vacuole] => H+ [cytoplasm] + L-asparagine [cytoplasm] | several | - | ODQ72587.1 | -
L-glutamine transport | H+ [vacuole] + L-glutamine [vacuole] => H+ [cytoplasm] + L-glutamine [cytoplasm] | several | - | ODQ72587.1 | -
L-isoleucine transport | H+ [vacuole] + L-isoleucine [vacuole] => H+ [cytoplasm] + L-isoleucine [cytoplasm] | several | - | ODQ72587.1 | -
L-leucine transport, vacuoluar | H+ [vacuole] + L-leucine [vacuole] => H+ [cytoplasm] + L-leucine [cytoplasm] | several | - | ODQ72587.1 | -
L-tyrosine transport | H+ [vacuole] + L-tyrosine [vacuole] => H+ [cytoplasm] + L-tyrosine [cytoplasm] | several | - | ODQ72587.1 | -

Genes: ODQ72563.1, ODQ72912.1, ODQ72587.1

Subsystem: Autophagy - yeast